# Porphyrin metabolism - Escherichia coli clone D i14
KEGG pathway elc00860
Organism: Escherichia coli clone D i14 (Prokaryotes > Bacteria > Enterobacteria > Escherichia)
Derived from the reference map by orthology, which does not show that the pathway is active here.
Class: Metabolism > Metabolism of cofactors and vitamins

Porphyrins are a group of chemical compounds with the backbone ring structure consisting of four linked pyrrole units. Metal complexes of porphyrins, as well as those of corrinoids with the one-carbon shorter ring structure, play important biological roles. They include iron-containing heme, magnesium-containing chlorophyll, nickel-containing coenzyme F430 and cobalt-containing cobamide (such as vitamin B12 coenzyme) as shown in this map.

Heme biosynthesis, plants and bacteria, glutamate => heme (module M00121, complete in this genome)
Step 1: L-Glutamate => L-Glutamyl-tRNA(Glu). tRNA(Glu) + L-Glutamate + ATP <=> L-Glutamyl-tRNA(Glu) + Diphosphate + AMP (R05578, EC 6.1.1.17). Catalysed by glutamyl-tRNA synthetase: gltX (i14_2732).
Step 2: L-Glutamyl-tRNA(Glu) => (S)-4-Amino-5-oxopentanoate. L-Glutamyl-tRNA(Glu) + NADPH + H+ <=> (S)-4-Amino-5-oxopentanoate + tRNA(Glu) + NADP+ (R04109, EC 1.2.1.70). Catalysed by glutamyl-tRNA reductase: hemA (i14_1498).
Step 3: (S)-4-Amino-5-oxopentanoate => 5-Aminolevulinate. 5-Aminolevulinate <=> (S)-4-Amino-5-oxopentanoate (R02272, EC 5.4.3.8). Catalysed by glutamate-1-semialdehyde 2,1-aminomutase: hemL (i14_0174).
Step 4: 5-Aminolevulinate => Porphobilinogen. 2 5-Aminolevulinate <=> Porphobilinogen + 2 H2O (R00036, EC 4.2.1.24). Catalysed by porphobilinogen synthase: hemB (i14_0459).
Step 5: Porphobilinogen => Hydroxymethylbilane. 4 Porphobilinogen + H2O <=> Hydroxymethylbilane + 4 Ammonia (R00084, EC 2.5.1.61). Catalysed by hydroxymethylbilane synthase: hemC (i14_4317).
Step 6: Hydroxymethylbilane => Uroporphyrinogen III. Hydroxymethylbilane <=> Uroporphyrinogen III + H2O (R03165, EC 4.2.1.75). Catalysed by uroporphyrinogen-III synthase: hemD (i14_4316).
Step 7: Uroporphyrinogen III => Coproporphyrinogen III. Uroporphyrinogen III <=> Coproporphyrinogen III + 4 CO2 (R03197, EC 4.1.1.37). Catalysed by uroporphyrinogen decarboxylase: hemE (i14_4544).
Step 8: Coproporphyrinogen III => Protoporphyrinogen IX. Coproporphyrinogen III + Oxygen <=> Protoporphyrinogen IX + 2 CO2 + 2 H2O (R03220, EC 1.3.3.3). Catalysed by coproporphyrinogen III oxidase: hemF (i14_2767). Alternatively: Coproporphyrinogen III + 2 S-Adenosyl-L-methionine <=> Protoporphyrinogen IX + 2 CO2 + 2 L-Methionine + 2 5'-Deoxyadenosine (R06895, EC 1.3.98.3). Catalysed by oxygen-independent coproporphyrinogen III oxidase: hemN (i14_4409).
Step 9: Protoporphyrinogen IX => Protoporphyrin. Protoporphyrinogen IX + 3 Quinone <=> Protoporphyrin + 3 Hydroquinone (R09489, EC 1.3.5.3). Catalysed by menaquinone-dependent protoporphyrinogen oxidase: hemG (i14_4391).
Step 10: Protoporphyrin => Heme. Protoporphyrin + Fe2+ <=> Heme + 2 H+ (R00310, EC 4.98.1.1). Catalysed by protoporphyrin/coproporphyrin ferrochelatase: hemH (i14_0570).

Siroheme biosynthesis, glutamyl-tRNA => siroheme (module M00846, complete in this genome)
Step 1: L-Glutamyl-tRNA(Glu) => (S)-4-Amino-5-oxopentanoate. Reaction R04109 (hemA), as in step 2 of module M00121.
Step 2: (S)-4-Amino-5-oxopentanoate => 5-Aminolevulinate. Reaction R02272 (hemL), as in step 3 of module M00121.
Step 3: 5-Aminolevulinate => Porphobilinogen. Reaction R00036 (hemB), as in step 4 of module M00121.
Step 4: Porphobilinogen => Hydroxymethylbilane. Reaction R00084 (hemC), as in step 5 of module M00121.
Step 5: Hydroxymethylbilane => Uroporphyrinogen III. Reaction R03165 (hemD), as in step 6 of module M00121.
Step 6: Uroporphyrinogen III => Precorrin 2. 2 S-Adenosyl-L-methionine + Uroporphyrinogen III <=> 2 S-Adenosyl-L-homocysteine + Precorrin 2 (R03194, EC 2.1.1.107). Catalysed by uroporphyrin-III C-methyltransferase / precorrin-2 dehydrogenase / sirohydrochlorin ferrochelatase: cysG (i14_3816); uroporphyrin-III C-methyltransferase: hemX (i14_4315).
Step 7: Precorrin 2 => Sirohydrochlorin. Precorrin 2 + NAD+ <=> Sirohydrochlorin + NADH + H+ (R03947, EC 1.3.1.76). Catalysed by uroporphyrin-III C-methyltransferase / precorrin-2 dehydrogenase / sirohydrochlorin ferrochelatase: cysG.
Step 8: Sirohydrochlorin => Siroheme. Siroheme + 2 H+ <=> Fe2+ + Sirohydrochlorin (R02864, EC 4.99.1.4). Catalysed by uroporphyrin-III C-methyltransferase / precorrin-2 dehydrogenase / sirohydrochlorin ferrochelatase: cysG.

Cobalamin biosynthesis, cobyrinate a,c-diamide => cobalamin (module M00122, partly present)
Step 1: Cob(II)yrinate a,c diamide => Adenosyl cobyrinate a,c diamide. 2 ATP + 2 Cob(II)yrinate a,c diamide + [Reduced NADPH---hemoprotein reductase] <=> 2 Triphosphate + 2 Adenosyl cobyrinate a,c diamide + [Oxidized NADPH---hemoprotein reductase] (R12184, EC 2.5.1.17). Catalysed by cob(I)alamin adenosyltransferase: btuR (i14_1566).
Step 2: Adenosyl cobyrinate a,c diamide => Adenosyl cobyrinate hexaamide. Reaction R05225. No gene is listed for this step.
Step 3: Adenosyl cobyrinate hexaamide => Adenosyl cobinamide. Reaction R07302. No gene is listed for this step.
Step 4: Adenosyl cobinamide => Adenosyl cobinamide phosphate. Adenosyl cobinamide + ATP <=> Adenosyl cobinamide phosphate + ADP (R05221, EC 2.7.1.156). Catalysed by adenosylcobinamide kinase / adenosylcobinamide-phosphate guanylyltransferase: cobU (i14_2289). Alternatively: Adenosyl cobinamide + GTP <=> Adenosyl cobinamide phosphate + GDP (R06558, EC 2.7.1.156). Catalysed by adenosylcobinamide kinase / adenosylcobinamide-phosphate guanylyltransferase: cobU.
Step 5: Adenosyl cobinamide phosphate => Adenosine-GDP-cobinamide. Adenosyl cobinamide phosphate + GTP <=> Adenosine-GDP-cobinamide + Diphosphate (R05222, EC 2.7.7.62). Catalysed by adenosylcobinamide kinase / adenosylcobinamide-phosphate guanylyltransferase: cobU.
Step 6: New starting compound: Dimethylbenzimidazole => N1-(5-Phospho-alpha-D-ribosyl)-5,6-dimethylbenzimidazole. Nicotinate D-ribonucleotide + Dimethylbenzimidazole <=> Nicotinate + N1-(5-Phospho-alpha-D-ribosyl)-5,6-dimethylbenzimidazole + H+ (R04148, EC 2.4.2.21). Catalysed by nicotinate-nucleotide--dimethylbenzimidazole phosphoribosyltransferase: cobT (i14_2287).
Step 7: N1-(5-Phospho-alpha-D-ribosyl)-5,6-dimethylbenzimidazole => alpha-Ribazole. N1-(5-Phospho-alpha-D-ribosyl)-5,6-dimethylbenzimidazole + H2O <=> alpha-Ribazole + Orthophosphate (R04594, EC 3.1.3.73). Catalysed by alpha-ribazole phosphatase: phpB (i14_0698).
Step 8: Adenosine-GDP-cobinamide + alpha-Ribazole => Cobamide coenzyme. Cobamide coenzyme + GMP <=> Adenosine-GDP-cobinamide + alpha-Ribazole (R05223, EC 2.7.8.26). Catalysed by adenosylcobinamide-GDP ribazoletransferase: cobS (i14_2288).

Further reactions
- Coproporphyrin III => Fe-coproporphyrin III. Fe-coproporphyrin III + 2 H+ <=> Coproporphyrin III + Fe2+ (R11329, EC 4.99.1.9). Catalysed by protoporphyrin/coproporphyrin ferrochelatase: hemH.
- Cob(I)yrinate a,c diamide => Adenosyl cobyrinate a,c diamide. Cob(I)yrinate a,c diamide + ATP <=> Adenosyl cobyrinate a,c diamide + Triphosphate (R05220, EC 2.5.1.17). Catalysed by cob(I)alamin adenosyltransferase: btuR.
- Uroporphyrinogen I => Coproporphyrinogen I. Uroporphyrinogen I <=> Coproporphyrinogen I + 4 CO2 (R04972, EC 4.1.1.37). Catalysed by uroporphyrinogen decarboxylase: hemE.
- Fe2+ => Fe3+. Oxygen + 4 Fe2+ + 4 H+ <=> 4 Fe3+ + 2 H2O (R00078, EC 1.16.3.1). Catalysed by bacterioferritin: bfr (i14_3781).
- Bilirubin beta-diglucuronide => D-Urobilinogen. Bilirubin beta-diglucuronide + 2 H2O + 3 Reduced acceptor <=> D-Urobilinogen + 2 D-Glucuronate + 3 Acceptor (R04979, EC 3.2.1.31). Catalysed by beta-glucuronidase: uidA (i14_1829).
- Heme => Heme O. Heme + H2O + trans,trans-Farnesyl diphosphate <=> Heme O + Diphosphate (R07411, EC 2.5.1.141). Catalysed by heme o synthase: cyoE (i14_0520).
- Cob(I)alamin => Cobamide coenzyme. ATP + Cob(I)alamin <=> Triphosphate + Cobamide coenzyme (R01492, EC 2.5.1.154, 2.5.1.17). Catalysed by ethanolamine utilization cobalamin adenosyltransferase: i14_2781; cob(I)alamin adenosyltransferase: btuR.
- Cobinamide => Adenosyl cobinamide. ATP + Cobinamide <=> Triphosphate + Adenosyl cobinamide (R07268, EC 2.5.1.17). Catalysed by cob(I)alamin adenosyltransferase: btuR.

Modules complete in this genome
- Heme biosynthesis, plants and bacteria, glutamate => heme (M00121)
- Siroheme biosynthesis, glutamyl-tRNA => siroheme (M00846)
